One subsystem of AGORA2 Enterococcus faecalis T17, a genome-scale metabolic model of Enterococcus faecalis T17, version 2.01: 24 reactions and 9 genes.

1. Chorismate pyruvate lyase, EC 4.1.3.40
   chorismate => 4-hydroxybenzoate + Pyruvate  (cytosol)

2. Hydroxybenzoate octaprenyltransferase, EC 2.5.1.39
   4-hydroxybenzoate + all-trans-Octaprenyl diphosphate => 3-Octaprenyl-4-hydroxybenzoate + Diphosphate  (cytosol)

3. Octaprenyl-hydroxybenzoate decarboxylase, EC 4.1.1.-
   3-Octaprenyl-4-hydroxybenzoate + H+ => 2-Octaprenylphenol + CO2  (cytosol)

4. 2-Octaprenylphenol hydroxylase (anaerobic)
   2-Octaprenylphenol + 2 ATP + 3 H2O + NAD+ => 2-Octaprenyl-6-hydroxyphenol + 2 ADP + 3 H+ + NADH + 2 phosphate  (cytosol)

5. 2-octaprenyl-6-hydroxyphenol methylase, EC 2.1.1.222, 2.1.1.64
   2-Octaprenyl-6-hydroxyphenol + S-Adenosyl-L-methionine => 2-Octaprenyl-6-methoxyphenol + S-Adenosyl-L-homocysteine + H+  (cytosol)

6. 2-octaprenyl-6-methoxyphenol hydroxylase (anaerobic), EC 1.14.13.-
   2-Octaprenyl-6-methoxyphenol + 2 ATP + 3 H2O + NAD+ => 2-Octaprenyl-6-methoxy-1,4-benzoquinol + 2 ADP + 3 H+ + NADH + 2 phosphate  (cytosol)

7. 2-Octaprenyl-6-methoxy-benzoquinol methylase, EC 2.1.1.201
   2-Octaprenyl-6-methoxy-1,4-benzoquinol + S-Adenosyl-L-methionine => 2-Octaprenyl-3-methyl-6-methoxy- 1,4-benzoquinol + S-Adenosyl-L-homocysteine + H+  (cytosol)

8. 2-Octaprenyl-3-methyl-6-methoxy-1,4-benzoquinol hydroxylase (anaerobic), EC 1.14.13.-
   2-Octaprenyl-3-methyl-6-methoxy- 1,4-benzoquinol + 2 ATP + 3 H2O + NAD+ => 2-Octaprenyl-3-methyl-5-hydroxy-6-methoxy-1,4-benzoquinol + 2 ADP + 3 H+ + NADH + 2 phosphate  (cytosol)

9. 3-Dimethylubiquinonol 3-methyltransferase, EC 2.1.1.64
   2-Octaprenyl-3-methyl-5-hydroxy-6-methoxy-1,4-benzoquinol + S-Adenosyl-L-methionine => S-Adenosyl-L-homocysteine + H+ + Ubiquinol-8  (cytosol)

10. S-adenosylmethione,2-demthylmenaquinone methyltransferase (menaquinone 7)
   S-Adenosyl-L-homocysteine + Menaquinol 7 + NADP+ => 2-Demethylmenaquinone 7 + S-Adenosyl-L-methionine + NADPH  (cytosol)

11. 1,4-dihydroxy-2-naphthoate polyprenyltransferase, EC 2.5.1.74
   2-Demethylmenaquinone 7 + CO2 + NADH + Diphosphate => 1,4-Dihydroxy-2-naphthoate + all-trans-Heptaprenyl diphosphate + NAD+  (cytosol)

12. 1,4-dihydroxy-2-naphthoate octaprenyltransferase
   1,4-Dihydroxy-2-naphthoate + all-trans-Octaprenyl diphosphate => 2-Demethylmenaquinone 8 + CO2 + H+ + Diphosphate  (cytosol)
   Genes: 1169292.3.1938.peg or 1169292.3.2814.peg

13. S-adenosylmethione:2-demthylmenaquinone methyltransferase (menaquinone 8)
   2-Demethylmenaquinone 8 + S-Adenosyl-L-methionine <=> S-Adenosyl-L-homocysteine + H+ + Menaquinone 8  (cytosol)

14. 1,4-dihydroxy-2-naphthoate octaprenyltransferase, EC 2.5.1.74
   1,4-Dihydroxy-2-naphthoate + H+ + all-trans-Octaprenyl diphosphate => 2-Demethylmenaquinol 8 + CO2 + Diphosphate  (cytosol)

15. S-adenosylmethione:2-demthylmenaquinole methyltransferase (menaquinone 8), EC 2.1.1.163
   2-Demethylmenaquinol 8 + S-Adenosyl-L-methionine => S-Adenosyl-L-homocysteine + H+ + Menaquinol 8  (cytosol)

16. 2 succinyl 6 hydroxy 2 4 cyclohexadiene 1 carboxylate synthase, EC 4.2.99.20, 2.2.1.9
   2-Oxoglutarate + H+ + Isochorismate <=> 2-Succinyl-6-hydroxy-2,4-cyclohexadiene-1-carboxylate + CO2 + Pyruvate  (cytosol)

17. O-succinylbenzoate-CoA synthase, EC 4.2.1.-
   2-Succinyl-6-hydroxy-2,4-cyclohexadiene-1-carboxylate => H2O + o-Succinylbenzoate  (cytosol)
   Genes: 1169292.3.381.peg

18. o-succinylbenzoate-CoA ligase, EC 6.2.1.26
   ATP + CoA + o-Succinylbenzoate => AMP + Diphosphate + O-Succinylbenzoyl-CoA  (cytosol)
   Genes: 1169292.3.377.peg

19. 1,4-dihydroxy-2-naphthoyl-CoA synthase
   H+ + O-Succinylbenzoyl-CoA => 1,4-Dihydroxy-2-naphthoyl-CoA + H2O  (cytosol)
   Genes: WMQ_RS05510

20. 1,4-dihydroxy-2-naphthoyl-CoA hydrolase
   1,4-Dihydroxy-2-naphthoyl-CoA + H2O => CoA + 1,4-Dihydroxy-2-naphthoate + H+  (cytosol)

21. naphthoate synthase, EC 4.1.3.36
   O-Succinylbenzoyl-CoA => CoA + 1,4-Dihydroxy-2-naphthoate  (cytosol)
   Genes: 1169292.3.376.peg

22. isochorismate synthase, EC 5.4.99.6
   chorismate <=> Isochorismate  (cytosol)
   Genes: 1169292.3.378.peg

23. 2-succinyl-5-enolpyruvyl-6-hydroxy-3-cyclohexene-1-carboxylic-acid synthase, EC 2.2.1.9
   2-Oxoglutarate + H+ + Isochorismate => 2-Succinyl-5-enolpyruvyl-6-hydroxy-3-cyclohexene-1-carboxylate + CO2  (cytosol)
   Genes: 1169292.3.379.peg

24. 2-succinyl-6-hydroxy-2,4-cyclohexadiene-1-carboxylate synthase, EC 4.2.99.20
   2-Succinyl-5-enolpyruvyl-6-hydroxy-3-cyclohexene-1-carboxylate => 2-Succinyl-6-hydroxy-2,4-cyclohexadiene-1-carboxylate + Pyruvate  (cytosol)
   Genes: 1169292.3.380.peg

Subsystem: Ubiquinone and other terpenoid-quinone biosynthesis